Biosynthesis of antibiotics in an organism or community that the file does not name (part 1 of 2)
Subsystem of modelSbo (franciscozorrilla/Chalmers-iGEM2018), a genome-scale metabolic model of an organism or community that the file does not name. It holds 282 reactions and 238 genes.

- D-erythrose 4-phosphate + H2O + phosphoenolpyruvate → 7-phospho-2-dehydro-3-deoxy-D-arabino-heptonic acid + phosphate in the mitochondrion. 2-deoxy-D-arabino-heptulosonate 7-phosphate synthetase (EC 2.5.1.54), encoded by KQC44935.1 or KQC45645.1. Reaction included by getModelFromHomology
- (2S)-2-isopropyl-3-oxosuccinate + H+ → 4-methyl-2-oxopentanoate + CO2 in the cytoplasm. 2-oxo-4-methyl-3-carboxypentanoate decarboxylation (EC 2.6.1.42), encoded by KQC42840.1 or KQC43370.1. Reaction included by getModelFromHomology
- 4-methyl-2-oxopentanoate + H+ → 3-methylbutanal + CO2 in the cytoplasm. 4-methyl-2-oxopentanoate decarboxylase (EC 4.1.1.-), encoded by KQC42168.1 or KQC42254.1 or KQC43802.1 or KQC45031.1. Reaction included by getModelFromHomology
- 3-methylbutanal + H+ + NADH → isoamylol + NAD in the cytoplasm. aldehyde dehydrogenase (isoamyl alcohol, NAD) (EC 1.1.1.-, 1.1.1.1, 1.1.1.284), encoded by KQC41216.1 or KQC41839.1 or KQC42048.1 or KQC45115.1 or KQC45551.1. Reaction included by getModelFromHomology
- 3-methylbutanal + H+ + NADPH → isoamylol + NADP(+) in the cytoplasm. aldehyde dehydrogenase (isoamyl alcohol, NADP) (EC 1.1.1.2), encoded by KQC42065.1 or KQC45188.1. Reaction included by getModelFromHomology
- acetaldehyde + H2O + NADP(+) → acetate + 2 H+ + NADPH in the cytoplasm. aldehyde dehydrogenase (acetaldehyde, NADP) (EC 1.2.1.4), encoded by KQC40567.1 or KQC40810.1 or KQC41919.1 or KQC41920.1 or KQC44387.1. Reaction included by getModelFromHomology
- acetate + ATP + CoA → acetyl-CoA + AMP + diphosphate in the cytoplasm. acetyl-CoA synthetase (EC 6.2.1.1), encoded by KQC42271.1 or KQC45706.1. Reaction included by getModelFromHomology
- 2 acetyl-CoA → acetoacetyl-CoA + CoA in the cytoplasm. acetyl-CoA C-acetyltransferase (EC 2.3.1.9), encoded by KQC40596.1. Reaction included by getModelFromHomology
- acetoacetyl-CoA + acetyl-CoA + H2O → 3-hydroxy-3-methylglutaryl-CoA + CoA + H+ in the cytoplasm. hydroxymethylglutaryl CoA synthase (EC 2.3.3.10), encoded by KQC41654.1. Reaction included by getModelFromHomology
- 3-hydroxy-3-methylglutaryl-CoA + 2 H+ + 2 NADPH → (R)-mevalonate + CoA + 2 NADP(+) in the cytoplasm. hydroxymethylglutaryl CoA reductase (EC 1.1.1.34), encoded by KQC41699.1 or KQC42517.1. Reaction included by getModelFromHomology
- (R)-mevalonate + ATP → (R)-5-phosphomevalonic acid + ADP + H+ in the cytoplasm. mevalonate kinase (atp) (EC 2.7.1.36), encoded by KQC41958.1. Reaction included by getModelFromHomology
- (R)-5-phosphomevalonic acid + ATP → (R)-5-diphosphomevalonic acid + ADP in the cytoplasm. phosphomevalonate kinase (EC 2.7.4.2), encoded by KQC41970.1. Reaction included by getModelFromHomology
- (R)-5-diphosphomevalonic acid + ATP → ADP + CO2 + isopentenyl diphosphate + phosphate in the cytoplasm. mevalonate pyrophoshate decarboxylase (EC 4.1.1.33), encoded by KQC41311.1. Reaction included by getModelFromHomology
- isopentenyl diphosphate + prenyl diphosphate(3-) → diphosphate + geranyl diphosphate in the cytoplasm. dimethylallyltranstransferase (EC 2.5.1.1, 2.5.1.10), encoded by KQC43123.1. Reaction included by getModelFromHomology
- geranyl diphosphate + isopentenyl diphosphate → farnesyl diphosphate + diphosphate in the cytoplasm. geranyltranstransferase (EC 2.5.1.1, 2.5.1.10), encoded by KQC43123.1. Reaction included by getModelFromHomology
- farnesyl diphosphate + isopentenyl diphosphate → geranylgeranyl diphosphate + diphosphate in the cytoplasm. farnesyltranstransferase (EC 2.5.1.-, 2.5.1.1, 2.5.1.10, 2.5.1.29), encoded by KQC40560.1. Reaction included by getModelFromHomology
- 2 farnesyl diphosphate + H+ + NADPH → 2 diphosphate + NADP(+) + squalene in the cytoplasm. squalene synthase (EC 2.5.1.21), encoded by KQC43388.1. Reaction included by getModelFromHomology
- H2O + indol-3-ylacetaldehyde + NADP(+) → 2 H+ + indole-3-acetate + NADPH in the cytoplasm. aldehyde dehydrogenase (indole-3-acetaldehyde, NADP) (EC 1.2.1.4), encoded by KQC40567.1 or KQC40810.1 or KQC41919.1 or KQC41920.1 or KQC44387.1. Reaction included by getModelFromHomology
- NADP(+) + zymosterol intermediate 1c → CO2 + H+ + NADPH + zymosterol intermediate 2 in the cytoplasm. C-3 sterol dehydrogenase (EC 1.1.1.170), encoded by KQC43879.1. Reaction included by getModelFromHomology
- H+ + NADPH + zymosterol intermediate 2 → NADP(+) + zymosterol in the cytoplasm. C-3 sterol keto reductase (zymosterol) (EC 1.1.1.270), encoded by KQC42223.1. Reaction included by getModelFromHomology
- D-glucose 6-phosphate + NADP(+) → 6-O-phosphono-D-glucono-1,5-lactone + H+ + NADPH in the cytoplasm. glucose 6-phosphate dehydrogenase (EC 1.1.1.49), encoded by KQC41560.1. Reaction included by getModelFromHomology
- 6-O-phosphono-D-glucono-1,5-lactone + H2O → 6-phospho-D-gluconate + H+ in the cytoplasm. 6-phosphogluconolactonase (EC 3.1.1.31), encoded by KQC41320.1 or KQC43414.1 or KQC43658.1 or KQC45213.1. Reaction included by getModelFromHomology
- 6-phospho-D-gluconate + NADP(+) → CO2 + D-ribulose 5-phosphate + NADPH in the cytoplasm. phosphogluconate dehydrogenase (EC 1.1.1.44), encoded by KQC43395.1 or KQC43650.1. Reaction included by getModelFromHomology
- D-ribulose 5-phosphate ⇌ ribose-5-phosphate in the cytoplasm. ribose-5-phosphate isomerase (EC 5.3.1.6), encoded by KQC41057.1. Reaction included by getModelFromHomology
- alpha-D-ribose 1-phosphate(2-) ⇌ ribose-5-phosphate in the cytoplasm. phosphopentomutase (EC 5.4.2.2, 5.4.2.7), encoded by KQC41859.1 or KQC42024.1 or KQC42744.1. Reaction included by getModelFromHomology
- ATP + ribose-5-phosphate → AMP + H+ + PRPP in the cytoplasm. phosphoribosylpyrophosphate synthetase (EC 2.7.6.1), encoded by (KQC45358.1 and KQC41193.1) or KQC41193.1 or KQC42789.1 or KQC43583.1 or KQC44414.1 or KQC45358.1. Reaction included by getModelFromHomology
- anthranilate + PRPP → diphosphate + N-(5-phospho-beta-D-ribosyl)anthranilate in the cytoplasm. anthranilate phosphoribosyltransferase (EC 2.4.2.18), encoded by KQC44644.1. Reaction included by getModelFromHomology
- N-(5-phospho-beta-D-ribosyl)anthranilate → 1-(2-carboxyphenylamino)-1-deoxy-D-ribulose 5-phosphate in the cytoplasm. phosphoribosylanthranilate isomerase (EC 5.3.1.24), encoded by KQC44959.1. Reaction included by getModelFromHomology
- 1-(2-carboxyphenylamino)-1-deoxy-D-ribulose 5-phosphate + H+ → 1-C-(indol-3-yl)glycerol 3-phosphate + CO2 + H2O in the cytoplasm. indole-3-glycerol-phosphate synthase (EC 4.1.1.48, 4.1.3.27), encoded by KQC42815.1. Reaction included by getModelFromHomology
- 1-C-(indol-3-yl)glycerol 3-phosphate + L-serine → glyceraldehyde 3-phosphate + H2O + L-tryptophan in the cytoplasm. tryptophan synthase (indoleglycerol phosphate) (EC 4.2.1.20), encoded by KQC43903.1. Reaction included by getModelFromHomology
- D-fructose 1,6-bisphosphate ⇌ dihydroxyacetone phosphate + glyceraldehyde 3-phosphate in the cytoplasm. fructose-bisphosphate aldolase (EC 4.1.2.13), encoded by KQC42685.1. Reaction included by getModelFromHomology
- D-fructose 1-phosphate ⇌ D-glyceraldehyde + dihydroxyacetone phosphate in the cytoplasm. D-fructose 1-phosphate D-glyceraldehyde-3-phosphate-lyase (EC 4.1.2.13), encoded by KQC42685.1. Reaction included by getModelFromHomology
- sedoheptulose 1,7-bisphosphate ⇌ D-erythrose 4-phosphate + dihydroxyacetone phosphate in the cytoplasm. sedoheptulose 1,7-bisphosphate D-glyceraldehyde-3-phosphate-lyase (EC 4.1.2.13), encoded by KQC42685.1. Reaction included by getModelFromHomology
- D-erythrose 4-phosphate + H2O + phosphoenolpyruvate → 7-phospho-2-dehydro-3-deoxy-D-arabino-heptonic acid + phosphate in the cytoplasm. 3-deoxy-D-arabino-heptulosonate 7-phosphate synthetase (EC 2.5.1.54), encoded by KQC44935.1 or KQC45645.1. Reaction included by getModelFromHomology
- 7-phospho-2-dehydro-3-deoxy-D-arabino-heptonic acid → 3-dehydroquinate + phosphate in the cytoplasm. 3-dehydroquinate synthase (EC 1.1.1.25, 2.5.1.19, 2.7.1.71, 4.2.1.10, 4.2.3.4), encoded by KQC44845.1. Reaction included by getModelFromHomology
- 3-dehydroquinate → 3-dehydroshikimate + H2O in the cytoplasm. 3-dehydroquinate dehydratase (EC 1.1.1.25, 2.5.1.19, 2.7.1.71, 4.2.1.10, 4.2.3.4), encoded by KQC44845.1. Reaction included by getModelFromHomology
- 3-dehydroshikimate + H+ + NADPH → NADP(+) + shikimate in the cytoplasm. shikimate dehydrogenase (EC 1.1.1.25, 2.5.1.19, 2.7.1.71, 4.2.1.10, 4.2.3.4), encoded by KQC44845.1. Reaction included by getModelFromHomology
- isocitrate + NADP(+) ⇌ 2-oxoglutarate + CO2 + NADPH in the cytoplasm. isocitrate dehydrogenase (NADP) (EC 1.1.1.42), encoded by KQC41362.1 or KQC42281.1 or KQC45020.1. Reaction included by getModelFromHomology
- 2-oxoadipic acid + L-glutamate ⇌ 2-oxoglutarate + L-2-aminoadipate in the cytoplasm. 2-aminoadipate transaminase (EC 2.6.1.39, 2.6.1.57, 2.6.1.7), encoded by KQC43024.1 or KQC44052.1 or KQC44463.1. Reaction included by getModelFromHomology
- 2-oxoglutarate + L-aspartate ⇌ L-glutamate + oxaloacetate in the cytoplasm. aspartate transaminase (EC 2.6.1.1), encoded by KQC42154.1 or KQC42727.1. Reaction included by getModelFromHomology
- ATP + L-glutamate → ADP + L-gamma-glutamyl phosphate in the cytoplasm. glutamate 5-kinase (EC 2.7.2.11), encoded by KQC43540.1 or KQC44694.1. Reaction included by getModelFromHomology
- H+ + L-gamma-glutamyl phosphate + NADPH → L-glutamic 5-semialdehyde + NADP(+) + phosphate in the cytoplasm. glutamate-5-semialdehyde dehydrogenase (EC 1.2.1.41), encoded by KQC40854.1. Reaction included by getModelFromHomology
- NADP(+) + prephenate → 3-(4-hydroxyphenyl)pyruvate + CO2 + NADPH in the cytoplasm. prephenate dehydrogenase (NADP) (EC 1.3.1.13), encoded by KQC45572.1. Reaction included by getModelFromHomology
- 3-(4-hydroxyphenyl)pyruvate + L-glutamate ⇌ 2-oxoglutarate + L-tyrosine in the cytoplasm. tyrosine transaminase (EC 2.6.1.39, 2.6.1.57), encoded by KQC44052.1. Reaction included by getModelFromHomology
- 2-oxoglutarate + H+ + L-glutamine + NADH → 2 L-glutamate + NAD in the cytoplasm. glutamate synthase (NADH2) (EC 1.4.1.14), encoded by KQC45118.1. Reaction included by getModelFromHomology
- 3-(imidazol-4-yl)-2-oxopropyl dihydrogen phosphate + L-glutamate → 2-oxoglutarate + L-histidinol phosphate in the cytoplasm. histidinol-phosphate transaminase (EC 2.6.1.9), encoded by KQC43312.1. Reaction included by getModelFromHomology
- 2-oxoglutarate + L-isoleucine ⇌ (S)-3-methyl-2-oxopentanoate + L-glutamate in the cytoplasm. isoleucine transaminase (EC 2.6.1.42), encoded by KQC42840.1 or KQC43370.1. Reaction included by getModelFromHomology
- (S)-3-methyl-2-oxopentanoate + H+ → 2-methylbutanal + CO2 in the cytoplasm. 3-methyl-2-oxopentanoate decarboxylase (EC 4.1.1.-, 4.1.1.1, 4.1.1.43, 4.1.1.74), encoded by KQC42168.1 or KQC42254.1 or KQC43802.1 or KQC45031.1. Reaction included by getModelFromHomology
- 2-methylbutanal + H+ + NADH → 2-methylbutanol + NAD in the cytoplasm. aldehyde dehydrogenase (2-methylbutanol, NAD) (EC 1.1.1.-, 1.1.1.1, 1.1.1.284), encoded by KQC41216.1 or KQC41839.1 or KQC42048.1 or KQC45115.1 or KQC45551.1. Reaction included by getModelFromHomology
- 2-methylbutanal + H+ + NADPH → 2-methylbutanol + NADP(+) in the cytoplasm. aldehyde dehydrogenase (2-methylbutanol, NADP) (EC 1.1.1.-, 1.1.1.2), encoded by KQC41035.1 or KQC42065.1 or KQC44632.1 or KQC45188.1 or KQC45555.1. Reaction included by getModelFromHomology
- 2-oxoglutarate + L-leucine ⇌ 4-methyl-2-oxopentanoate + L-glutamate in the cytoplasm. leucine transaminase (EC 2.6.1.42), encoded by KQC42840.1 or KQC43370.1. Reaction included by getModelFromHomology
- 2-oxoglutarate + L-phenylalanine ⇌ keto-phenylpyruvate + L-glutamate in the cytoplasm. phenylalanine transaminase (EC 2.6.1.39, 2.6.1.57), encoded by KQC44052.1. Reaction included by getModelFromHomology
- L-phenylalanine + pyruvate ⇌ keto-phenylpyruvate + L-alanine in the cytoplasm. phenylalanine transaminase (EC 2.6.1.57, 2.6.1.7), encoded by KQC43439.1. Reaction included by getModelFromHomology
- keto-phenylpyruvate + L-tryptophan → indole-3-pyruvate + L-phenylalanine in the cytoplasm. tryptophan transaminase (EC 2.6.1.57, 2.6.1.7), encoded by KQC43439.1. Reaction included by getModelFromHomology
- H+ + indole-3-pyruvate → CO2 + indol-3-ylacetaldehyde in the cytoplasm. indole-3-pyruvate decarboxylase (EC 4.1.1.-, 4.1.1.1, 4.1.1.43, 4.1.1.74), encoded by KQC42168.1 or KQC42254.1 or KQC43802.1 or KQC45031.1. Reaction included by getModelFromHomology
- H+ + indol-3-ylacetaldehyde + NADH → NAD + tryptophol in the cytoplasm. aldehyde dehydrogenase (tryptophol, NAD) (EC 1.1.1.-, 1.1.1.1, 1.1.1.284), encoded by KQC41216.1 or KQC41839.1 or KQC42048.1 or KQC45115.1 or KQC45551.1. Reaction included by getModelFromHomology
- glyoxylate + L-alanine → L-glycine + pyruvate in the cytoplasm. alanine glyoxylate aminotransferase (EC 2.6.1.44), encoded by KQC44185.1. Reaction included by getModelFromHomology
- L-serine + THF ⇌ 5,10-methylenetetrahydrofolate + H2O + L-glycine in the cytoplasm. glycine hydroxymethyltransferase (EC 2.1.2.1), encoded by KQC42182.1 or KQC45660.1. Reaction included by getModelFromHomology
- 5-phosphoribosylamine + ATP + L-glycine → 5-phospho-ribosyl-glycineamide + ADP + H+ + phosphate in the cytoplasm. phosphoribosylglycinamidine synthetase (EC 6.3.3.1, 6.3.4.13), encoded by KQC44079.1. Reaction included by getModelFromHomology
- 10-formyl-THF + 5-phospho-ribosyl-glycineamide → 5'-phosphoribosyl-N-formylglycineamide + H+ + THF in the cytoplasm. glycinamide ribotide transformylase (EC 2.1.2.2), encoded by KQC44593.1. Reaction included by getModelFromHomology
- 5'-phosphoribosyl-N-formylglycineamide + ATP + H2O + L-glutamine → 5'-phosphoribosyl-N-formylglycineamidine + ADP + H+ + L-glutamate + phosphate in the cytoplasm. 5'-phosphoribosylformyl glycinamidine synthetase (EC 6.3.5.3), encoded by KQC43824.1. Reaction included by getModelFromHomology
- 5'-phosphoribosyl-N-formylglycineamidine + ATP → 5'-phosphoribosyl-5-aminoimidazole + ADP + 2 H+ + phosphate in the cytoplasm. phopshoribosylaminoimidazole synthetase (EC 6.3.3.1, 6.3.4.13), encoded by KQC44079.1. Reaction included by getModelFromHomology
- 3-phospho-hydroxypyruvate + L-glutamate → 2-oxoglutarate + 3-phospho-serine in the cytoplasm. phosphoserine transaminase (EC 2.6.1.52), encoded by KQC40978.1. Reaction included by getModelFromHomology
- 2-oxoglutarate + erythro-4-hydroxy-L-glutamic acid → 4-hydroxy-2-oxoglutarate + L-glutamate in the cytoplasm. L-erythro-4-hydroxyglutamate:2-oxoglutarate aminotransferase (EC 2.6.1.1), encoded by KQC42154.1 or KQC42727.1. Reaction included by getModelFromHomology
- H+ + L-allysine + L-glutamate + NADPH → H2O + L-saccharopine + NADP(+) in the cytoplasm. saccharopine dehydrogenase (NADP, L-glutamate forming) (EC 1.5.1.10), encoded by KQC41304.1. Reaction included by getModelFromHomology
- H2O + L-saccharopine + NAD → 2-oxoglutarate + H+ + L-lysine + NADH in the cytoplasm. saccharopine dehydrogenase (NAD, L-lysine forming) (EC 1.5.1.7), encoded by KQC43177.1. Reaction included by getModelFromHomology
- 2-oxoglutarate + ornithine → L-glutamate + L-glutamic 5-semialdehyde in the cytoplasm. ornithine transaminase (EC 2.6.1.13), encoded by KQC42505.1. Reaction included by getModelFromHomology
- 2-oxoglutarate + L-valine ⇌ 3-methyl-2-oxobutanoate + L-glutamate in the cytoplasm. valine transaminase (EC 2.6.1.42), encoded by KQC42840.1 or KQC43370.1. Reaction included by getModelFromHomology
- 3-methyl-2-oxobutanoate + H+ → CO2 + isobutyraldehyde in the cytoplasm. 3-methyl-2-oxobutanoate decarboxylase (EC 4.1.1.-, 4.1.1.1, 4.1.1.43, 4.1.1.74), encoded by KQC42168.1 or KQC42254.1 or KQC43802.1 or KQC45031.1. Reaction included by getModelFromHomology
- H+ + isobutyraldehyde + NADH → isobutanol + NAD in the cytoplasm. aldehyde dehydrogenase (isobutyl alcohol, NAD) (EC 1.1.1.-, 1.1.1.1, 1.1.1.284), encoded by KQC41216.1 or KQC41839.1 or KQC42048.1 or KQC45115.1 or KQC45551.1. Reaction included by getModelFromHomology
- H+ + isobutyraldehyde + NADPH → isobutanol + NADP(+) in the cytoplasm. aldehyde dehydrogenase (isobutyl alcohol, NADP) (EC 1.1.1.2), encoded by KQC42065.1 or KQC45188.1. Reaction included by getModelFromHomology
- 2-oxoglutarate + L-tryptophan → indole-3-pyruvate + L-glutamate in the cytoplasm. tryptophan transaminase (EC 2.6.1.39, 2.6.1.57), encoded by KQC44052.1. Reaction included by getModelFromHomology
- 3-phospho-serine + H2O → L-serine + phosphate in the cytoplasm. phosphoserine phosphatase (L-serine) (EC 3.1.3.3), encoded by KQC43693.1. Reaction included by getModelFromHomology
- L-homocysteine + L-serine → H2O + L-cystathionine in the cytoplasm. cystathionine beta-synthase (EC 4.2.1.22), encoded by KQC43740.1 or KQC43868.1. Reaction included by getModelFromHomology
- H2O + L-cystathionine → 2-oxobutanoate + ammonium + L-cysteine in the cytoplasm. cystathionine g-lyase (EC 4.4.1.1), encoded by KQC45748.1. Reaction included by getModelFromHomology
- L-cysteine + O-acetyl-L-homoserine → acetate + H+ + L-cystathionine in the cytoplasm. cystathionine gamma-synthase (EC 2.5.1.48), encoded by KQC41692.1 or KQC42079.1 or KQC42858.1. Reaction included by getModelFromHomology
- L-cysteine + O-succinyl-L-homoserine ⇌ H+ + L-cystathionine + succinate in the cytoplasm. O-succinylhomoserine lyase (L-cysteine) (EC 4.4.1.1), encoded by KQC41692.1 or KQC42079.1 or KQC42858.1 or KQC45748.1. Reaction included by getModelFromHomology
- L-serine → ammonium + pyruvate in the cytoplasm. L-serine deaminase (EC 4.3.1.17, 4.3.1.19), encoded by KQC43360.1 or KQC45318.1. Reaction included by getModelFromHomology
- H+ + pyruvate → acetaldehyde + CO2 in the cytoplasm. pyruvate decarboxylase (EC 4.1.1.-, 4.1.1.1, 4.1.1.43, 4.1.1.74), encoded by KQC42168.1 or KQC42254.1 or KQC43802.1 or KQC45031.1. Reaction included by getModelFromHomology
- 2 acetaldehyde → (R)-acetoin in the cytoplasm. acetaldehyde condensation (EC 4.1.1.-, 4.1.1.1, 4.1.1.43, 4.1.1.74), encoded by KQC42168.1 or KQC42254.1 or KQC43802.1 or KQC45031.1. Reaction included by getModelFromHomology
- acetaldehyde + H+ + pyruvate → (R)-acetoin + CO2 in the cytoplasm. pyruvate decarboxylase (acetoin-forming) (EC 4.1.1.-, 4.1.1.1, 4.1.1.43, 4.1.1.74), encoded by KQC42168.1 or KQC42254.1 or KQC43802.1 or KQC45031.1. Reaction included by getModelFromHomology
- acetaldehyde + H+ + NADH → ethanol + NAD in the cytoplasm. alcohol dehydrogenase, (acetaldehyde to ethanol) (EC 1.1.1.1), encoded by KQC41216.1 or KQC41839.1 or KQC42048.1 or KQC45551.1. Reaction included by getModelFromHomology
- ethanol + NAD → acetaldehyde + H+ + NADH in the cytoplasm. alcohol dehydrogenase (ethanol to acetaldehyde) (EC 1.1.1.1), encoded by KQC41216.1 or KQC41839.1 or KQC42048.1 or KQC45551.1. Reaction included by getModelFromHomology
- 3-(4-hydroxyphenyl)pyruvate + L-alanine ⇌ L-tyrosine + pyruvate in the cytoplasm. tyrosine transaminase (EC 2.6.1.57, 2.6.1.7), encoded by KQC43439.1. Reaction included by getModelFromHomology
- 10-formyl-THF + AICAR ⇌ phosphoribosyl-formamido-carboxamide + THF in the cytoplasm. phosphoribosylaminoimidazolecarboxamide formyltransferase (EC 2.1.2.3, 3.5.4.10), encoded by KQC41874.1 or KQC42155.1. Reaction included by getModelFromHomology
- phosphoribosyl-formamido-carboxamide ⇌ H2O + IMP in the cytoplasm. inosine monophosphate cyclohydrolase (EC 2.1.2.3, 3.5.4.10), encoded by KQC41874.1 or KQC42155.1. Reaction included by getModelFromHomology
- (S)-malate + NAD ⇌ H+ + NADH + oxaloacetate in the cytoplasm. malate dehydrogenase, cytoplasmic (EC 1.1.1.37), encoded by KQC41252.1 or KQC42707.1 or KQC45029.1. Reaction included by getModelFromHomology
- ATP + oxaloacetate → ADP + CO2 + phosphoenolpyruvate in the cytoplasm. phosphoenolpyruvate carboxykinase (EC 4.1.1.49), encoded by KQC42537.1. Reaction included by getModelFromHomology
- 3-phosphoshikimic acid + phosphoenolpyruvate → 5-O-(1-carboxyvinyl)-3-phosphoshikimic acid + phosphate in the cytoplasm. 3-phosphoshikimate 1-carboxyvinyltransferase (EC 1.1.1.25, 2.5.1.19, 2.7.1.71, 4.2.1.10, 4.2.3.4), encoded by KQC44845.1. Reaction included by getModelFromHomology
- 5-O-(1-carboxyvinyl)-3-phosphoshikimic acid → chorismate + phosphate in the cytoplasm. chorismate synthase (EC 4.2.3.5), encoded by KQC44007.1. Reaction included by getModelFromHomology
- chorismate + L-glutamine → anthranilate + H+ + L-glutamate + pyruvate in the cytoplasm. anthranilate synthase (EC 4.1.3.27), encoded by KQC44405.1 and KQC42815.1. Reaction included by getModelFromHomology
- chorismate → prephenate in the cytoplasm. chorismate mutase (EC 5.4.99.5), encoded by KQC40670.1. Reaction included by getModelFromHomology
- H+ + prephenate → CO2 + H2O + keto-phenylpyruvate in the cytoplasm. prephenate dehydratase (EC 4.2.1.51), encoded by KQC41628.1. Reaction included by getModelFromHomology
- 2-phospho-D-glyceric acid ⇌ H2O + phosphoenolpyruvate in the cytoplasm. enolase (EC 4.2.1.11), encoded by KQC40366.1 or KQC40794.1 or KQC42074.1 or KQC43404.1 or KQC43652.1. Reaction included by getModelFromHomology
- ADP + H+ + phosphoenolpyruvate → ATP + pyruvate in the cytoplasm. pyruvate kinase (EC 2.7.1.40), encoded by KQC40835.1 or KQC45720.1. Reaction included by getModelFromHomology
- ATP + H+ + L-2-aminoadipate + NADPH → AMP + diphosphate + L-allysine + NADP(+) in the cytoplasm. L-aminoadipate-semialdehyde dehydrogenase (NADPH) (EC 1.2.1.31, 1.2.1.95, 2.7.8.7), encoded by KQC45525.1 and KQC44011.1. Reaction included by getModelFromHomology
- ATP + shikimate → 3-phosphoshikimic acid + ADP + H+ in the cytoplasm. shikimate kinase (EC 1.1.1.25, 2.5.1.19, 2.7.1.71, 4.2.1.10, 4.2.3.4), encoded by KQC44845.1. Reaction included by getModelFromHomology
- glyceraldehyde 3-phosphate + sedoheptulose 7-phosphate ⇌ D-erythrose 4-phosphate + D-fructose 6-phosphate in the cytoplasm. transaldolase (EC 2.2.1.2), encoded by KQC42432.1 or KQC43839.1. Reaction included by getModelFromHomology
- D-erythrose 4-phosphate + D-xylulose 5-phosphate ⇌ D-fructose 6-phosphate + glyceraldehyde 3-phosphate in the cytoplasm. transketolase 2 (EC 2.2.1.1), encoded by KQC40682.1 or KQC45526.1. Reaction included by getModelFromHomology
- D-glucose 6-phosphate ⇌ D-fructose 6-phosphate in the cytoplasm. glucose-6-phosphate isomerase (EC 5.3.1.9), encoded by KQC45597.1. Reaction included by getModelFromHomology
- D-fructose 6-phosphate + L-glutamine → alpha-D-glucosamine 6-phosphate + L-glutamate in the cytoplasm. glutamine-fructose-6-phosphate transaminase (EC 2.6.1.16), encoded by KQC41840.1 or KQC42725.1. Reaction included by getModelFromHomology
- alpha-D-glucosamine 1-phosphate ⇌ alpha-D-glucosamine 6-phosphate in the cytoplasm. phosphoglucosamine mutase (EC 5.4.2.3), encoded by KQC44261.1. Reaction included by getModelFromHomology
- D-mannose 6-phosphate ⇌ D-fructose 6-phosphate in the cytoplasm. mannose-6-phosphate isomerase (EC 5.3.1.8), encoded by KQC44313.1. Reaction included by getModelFromHomology
- ATP + D-fructose 6-phosphate → ADP + D-fructose 1,6-bisphosphate + H+ in the cytoplasm. phosphofructokinase (EC 2.7.1.11), encoded by (KQC43665.1 and KQC41955.1) or KQC41955.1 or KQC43665.1. Reaction included by getModelFromHomology
- D-fructose 1,6-bisphosphate + H2O → D-fructose 6-phosphate + phosphate in the cytoplasm. fructose-bisphosphatase (EC 3.1.3.11), encoded by KQC42453.1. Reaction included by getModelFromHomology
- glyceraldehyde 3-phosphate + NAD + phosphate ⇌ 1,3-bisphospho-D-glycerate + H+ + NADH in the cytoplasm. glyceraldehyde-3-phosphate dehydrogenase (EC 1.2.1.12), encoded by KQC42965.1 or KQC43016.1 or KQC43708.1. Reaction included by getModelFromHomology
- 1,3-bisphospho-D-glycerate ⇌ 2,3-bisphospho-D-glyceric acid + H+ in the cytoplasm. diphosphoglyceromutase (EC 5.4.2.11), encoded by KQC41188.1 or KQC42765.1 or KQC44984.1. Reaction included by getModelFromHomology
- 1,3-bisphospho-D-glycerate + ADP ⇌ 3-phosphonato-D-glycerate(3-) + ATP in the cytoplasm. phosphoglycerate kinase (EC 2.7.2.3), encoded by KQC45261.1. Reaction included by getModelFromHomology
- 3-phosphonato-D-glycerate(3-) + NAD → 3-phospho-hydroxypyruvate + H+ + NADH in the cytoplasm. phosphoglycerate dehydrogenase (EC 1.1.1.399, 1.1.1.95), encoded by KQC43280.1 or KQC44396.1. Reaction included by getModelFromHomology
- 3-phosphonato-D-glycerate(3-) ⇌ 2-phospho-D-glyceric acid in the cytoplasm. phosphoglycerate mutase (EC 5.4.2.11), encoded by KQC41188.1 or KQC42765.1 or KQC44984.1. Reaction included by getModelFromHomology
- D-xylulose 5-phosphate + ribose-5-phosphate ⇌ glyceraldehyde 3-phosphate + sedoheptulose 7-phosphate in the cytoplasm. transketolase 1 (EC 2.2.1.1), encoded by KQC40682.1 or KQC45526.1. Reaction included by getModelFromHomology
- dihydroxyacetone phosphate ⇌ glyceraldehyde 3-phosphate in the cytoplasm. triose-phosphate isomerase (EC 5.3.1.1), encoded by KQC44925.1. Reaction included by getModelFromHomology
- ATP + sedoheptulose 7-phosphate → ADP + H+ + sedoheptulose 1,7-bisphosphate in the cytoplasm. phosphofructokinase (s7p) (EC 2.7.1.11), encoded by (KQC43665.1 and KQC41955.1) or KQC41955.1 or KQC43665.1. Reaction included by getModelFromHomology
- sedoheptulose 1,7-bisphosphate → phosphate + sedoheptulose 7-phosphate in the cytoplasm. sedoheptulose bisphosphatase (EC 3.1.3.37), encoded by KQC42591.1. Reaction included by getModelFromHomology
- H2O + L-glutamine + PRPP → 5-phosphoribosylamine + diphosphate + L-glutamate in the cytoplasm. phosphoribosylpyrophosphate amidotransferase (EC 2.4.2.14), encoded by KQC42045.1. Reaction included by getModelFromHomology
- D-ribulose 5-phosphate ⇌ D-xylulose 5-phosphate in the cytoplasm. ribulose 5-phosphate 3-epimerase (EC 5.1.3.1), encoded by KQC43079.1. Reaction included by getModelFromHomology
- S-adenosyl-L-methionine + zymosterol → fecosterol + H+ + S-adenosyl-L-homocysteine in the cytoplasm. S-adenosyl-methionine delta-24-sterol-c-methyltransferase (EC 2.1.1.41), encoded by KQC41761.1. Reaction included by getModelFromHomology
- fecosterol → episterol in the cytoplasm. C-8 sterol isomerase (EC 5.-.-.-), encoded by KQC41952.1. Reaction included by getModelFromHomology
- episterol + H+ + NADPH + oxygen → ergosta-5,7,24(28)-trien-3beta-ol + 2 H2O + NADP(+) in the cytoplasm. C-5 sterol desaturase (EC 1.14.19.20), encoded by KQC42180.1. Reaction included by getModelFromHomology
- ergosta-5,7,24(28)-trien-3beta-ol + H+ + NADPH + oxygen → ergosta-5,7,22,24(28)-tetraen-3beta-ol + 2 H2O + NADP(+) in the cytoplasm. C-22 sterol desaturase (NADP) (EC 1.14.19.41), encoded by KQC41780.1. Reaction included by getModelFromHomology
- isopentenyl diphosphate ⇌ prenyl diphosphate(3-) in the cytoplasm. isopentenyl-diphosphate D-isomerase (EC 5.3.3.2), encoded by KQC40515.1 or KQC45842.1. Reaction included by getModelFromHomology
- (R)-mevalonate + CTP → (R)-5-phosphomevalonic acid + CDP + H+ in the cytoplasm. mevalonate kinase (ctp) (EC 2.7.1.36), encoded by KQC41958.1. Reaction included by getModelFromHomology
- ATP + CDP → ADP + CTP in the cytoplasm. nucleoside diphosphate kinase (EC 2.7.4.6), encoded by KQC42691.1. Reaction included by getModelFromHomology
- (R)-mevalonate + GTP → (R)-5-phosphomevalonic acid + GDP + H+ in the cytoplasm. mevalonate kinase (gtp) (EC 2.7.1.36), encoded by KQC41958.1. Reaction included by getModelFromHomology
- (R)-mevalonate + UTP → (R)-5-phosphomevalonic acid + H+ + UDP in the cytoplasm. mevalonate kinase (UTP) (EC 2.7.1.36), encoded by KQC41958.1. Reaction included by getModelFromHomology
- acetyl-CoA + L-homoserine → CoA + O-acetyl-L-homoserine in the cytoplasm. homoserine O-trans-acetylase (EC 2.3.1.31), encoded by KQC41591.1. Reaction included by getModelFromHomology
- methanethiol + O-acetyl-L-homoserine → acetate + H+ + L-methionine in the cytoplasm. O-acetylhomoserine (thiol)-lyase (EC 2.5.1.47, 2.5.1.49), encoded by KQC42387.1. Reaction included by getModelFromHomology
- hydrogen sulfide + O-acetyl-L-homoserine → acetate + H+ + L-homocysteine in the cytoplasm. O-acetylhomoserine (thiol)-lyase (EC 2.5.1.47, 2.5.1.49), encoded by KQC42387.1. Reaction included by getModelFromHomology
- (2S)-2-isopropyl-3-oxosuccinate + H+ → 4-methyl-2-oxopentanoate + CO2 in the mitochondrion. 2-oxo-4-methyl-3-carboxypentanoate decarboxylation (EC 2.6.1.42), encoded by KQC42840.1 or KQC43370.1. Reaction included by getModelFromHomology
- 2-oxoglutarate + L-leucine ⇌ 4-methyl-2-oxopentanoate + L-glutamate in the mitochondrion. leucine transaminase (EC 2.6.1.42), encoded by KQC42840.1 or KQC43370.1. Reaction included by getModelFromHomology
- 2-acetamido-5-oxopentanoate + L-glutamate → 2-oxoglutarate + N(2)-acetyl-L-ornithine in the mitochondrion. acteylornithine transaminase (EC 2.6.1.11), encoded by KQC41265.1. Reaction included by getModelFromHomology
- 2-oxoglutarate + L-isoleucine ⇌ (S)-3-methyl-2-oxopentanoate + L-glutamate in the mitochondrion. isoleucine transaminase (EC 2.6.1.42), encoded by KQC42840.1 or KQC43370.1. Reaction included by getModelFromHomology
- L-glutamate + oxaloacetate → 2-oxoglutarate + L-aspartate in the mitochondrion. aspartate transaminase (EC 2.6.1.1), encoded by KQC42154.1 or KQC42727.1. Reaction included by getModelFromHomology
- 2-oxoglutarate + erythro-4-hydroxy-L-glutamic acid → 4-hydroxy-2-oxoglutarate + L-glutamate in the mitochondrion. L-erythro-4-hydroxyglutamate:2-oxoglutarate aminotransferase (EC 2.6.1.1), encoded by KQC42154.1 or KQC42727.1. Reaction included by getModelFromHomology
- acetyl-CoA + L-glutamate → CoA + H+ + N-acetyl-L-glutamate in the mitochondrion. N-acteylglutamate synthase (EC 2.3.1.1, 2.3.1.35), encoded by KQC41820.1 or KQC43034.1. Reaction included by getModelFromHomology
- ATP + N-acetyl-L-glutamate → ADP + N-acetyl-L-gamma-glutamyl phosphate in the mitochondrion. acetylglutamate kinase (EC 1.2.1.38, 2.7.2.8), encoded by KQC44383.1. Reaction included by getModelFromHomology
- H+ + N-acetyl-L-gamma-glutamyl phosphate + NADPH → 2-acetamido-5-oxopentanoate + NADP(+) + phosphate in the mitochondrion. N-acetyl-g-glutamyl-phosphate reductase (EC 1.2.1.38, 2.7.2.8), encoded by KQC44383.1. Reaction included by getModelFromHomology
- acetaldehyde + H2O + NADP(+) → acetate + 2 H+ + NADPH in the mitochondrion. aldehyde dehydrogenase (acetylaldehyde, NADP) (EC 1.2.1.5), encoded by KQC40567.1 or KQC40810.1 or KQC41919.1 or KQC41920.1 or KQC44387.1. Reaction included by getModelFromHomology
- acetate + ATP + CoA → acetyl-CoA + AMP + diphosphate in the mitochondrion. acetyl-CoA synthetase (EC 6.2.1.1), encoded by KQC42271.1 or KQC45706.1. Reaction included by getModelFromHomology
- 2 acetyl-CoA → acetoacetyl-CoA + CoA in the mitochondrion. acetyl-CoA C-acetyltransferase (EC 2.3.1.9), encoded by KQC40596.1. Reaction included by getModelFromHomology